Fatty Acid Degradation in an organism or community that the file does not name
Subsystem of SRR9206076.asm1 (Gibbons-Lab/2021_microbiome_course_data), a genome-scale metabolic model of an organism or community that the file does not name. It holds 6 reactions and 6 genes.
The model file names no subsystems; reactions are grouped by the subsystem or pathway that their identifiers have in BiGG, VMH, KEGG or MetaCyc, so a group may be only a fragment of its pathway.

- Crotonoyl-CoA + H+ + NADH -> Butanoyl-CoA + NAD+ in the cytosol. Acyl-CoA dehydrogenase (butanoyl-CoA) (EC 1.3.1.44, 1.3.1.9, 1.3.99.2), encoded by k141_318_3.
- H+ + Trans-Hex-2-enoyl-CoA + NADH <-> Hexanoyl-CoA (n-C6:0CoA) + NAD+ in the cytosol. Acyl-CoA dehydrogenase (hexanoyl-CoA) (EC 1.3.1.44), encoded by k141_318_3.
- NAD+ + Octanoyl-CoA (n-C8:0CoA) <-> H+ + NADH + Trans-Oct-2-enoyl-CoA in the cytosol. Acyl-CoA dehydrogenase (octanoyl-CoA) (EC 1.3.99.3), encoded by k141_318_3.
- ATP + CoA + Tetradecanoate (n-C14:0) -> AMP + Diphosphate + Tetradecanoyl-CoA (n-C14:0CoA) in the cytosol. Fatty acid  CoA ligase  tetradecanoate, encoded by k141_134_134 or k141_439_65 or k141_439_95 or k141_85_148.
- NAD+ + Tetradecanoyl-CoA (n-C14:0CoA) <-> H+ + NADH + Trans-Tetradec-2-enoyl-CoA in the cytosol. Acyl-CoA dehydrogenase (tetradecanoyl-CoA) (EC 1.3.99.3), encoded by k141_318_3.
- (S)-3-Hydroxybutanoyl-CoA + 4 H+ -> Crotonyl-CoA + H2O in the cytosol. HBCH, encoded by k141_415_22.

Genes: k141_318_3, k141_134_134, k141_439_65, k141_439_95, k141_85_148, k141_415_22